AGORA2 Escherichia coli P0298942 3: Citric acid cycle
Organism: Escherichia coli P0298942 3
25 reactions and 36 genes.

1. aconitase (half-reaction A, Citrate hydro-lyase), EC 4.2.1.3
   Citrate ⇌ cis-Aconitate + H2O  (cytosol)
   Genes: ECP02989423_RS00540 or (ECP02989423_RS07385 and ECP02989423_RS07385)

2. aconitase (half-reaction B, Isocitrate hydro-lyase), EC 4.2.1.3
   cis-Aconitate + H2O ⇌ Isocitrate  (cytosol)
   Genes: ECP02989423_RS00540 or (ECP02989423_RS07385 and ECP02989423_RS07385)

3. isocitrate dehydrogenase NAD irreversible
   Isocitrate + NAD+ → 2-Oxoglutarate + CO2 + NADH  (cytosol)

4. 2-oxoglutarate dehydrogenase, EC 1.2.4.2
   2-Oxoglutarate + H+ + Thiamine diphosphate → 3-Carboxy-1-hydroxypropyl-ThPP + CO2  (cytosol)
   Genes: 1125639.3.106_13.peg or 1125639.3.792_11.peg or 1125639.3.793_12.peg

5. 3-Carboxy-1-hydroxypropyl-ThPP:lipoamide, EC 1.2.4.2
   3-Carboxy-1-hydroxypropyl-ThPP + lipoamide ⇌ S-Succinyldihydrolipoamide + Thiamine diphosphate  (cytosol)
   Genes: 1125639.3.106_13.peg or 1125639.3.792_11.peg or 1125639.3.793_12.peg

6. Isocitrate Dehydrogenase (NADP), EC 1.1.1.42
   Isocitrate + NADP+ → 2-Oxoglutarate + CO2 + NADPH  (cytosol)
   Genes: 1125639.3.1256_7.peg

7. Isocitrate lyase, EC 4.1.3.1
   Isocitrate → glyoxylate + Succinate  (cytosol)
   Genes: 1125639.3.4531_41.peg

8. succinate dehydrogenase
   FAD + Succinate → FADH2 + Fumarate  (cytosol)

9. fumarate reductase, EC 1.3.99.1
   Fumarate + Menaquinol 8 → Menaquinone 8 + Succinate  (cytosol)
   Genes: 1125639.3.4713_26.peg or 1125639.3.4714_24.peg or 1125639.3.4715_23.peg or 1125639.3.4716_22.peg

10. Malate dehydrogenase (menaquinone 8 as acceptor), EC 1.1.5.4
   L-malate + Menaquinone 8 → Menaquinol 8 + Oxaloacetate  (cytosol)
   Genes: 1125639.3.2450_40.peg

11. Malate Dehydrogenase, EC 1.1.1.299, 1.1.1.37
   L-malate + NAD+ ⇌ H+ + NADH + Oxaloacetate  (cytosol)
   Genes: 1125639.3.3715_38.peg

12. Oxaloacetate synthase, reversible, EC 2.3.3.1, 2.3.3.3, 4.1.3.7
   Citrate + CoA + H+ ⇌ Acetyl-CoA + H2O + Oxaloacetate  (cytosol)
   Genes: 1125639.3.785.peg

13. phosphoenolpyruvate carboxykinase, EC 4.1.1.49
   ATP + Oxaloacetate → ADP + CO2 + Phosphoenolpyruvate  (cytosol)

14. succinate dehydrogenase (irreversible) (menaquinone8)
   Menaquinone 8 + Succinate → Fumarate + Menaquinol 8  (cytosol)
   Genes: 1125639.3.4765_27.peg or 1125639.3.787_29.peg or 1125639.3.788_33.peg

15. fumarate reductase, EC 1.3.99.1
   2-Demethylmenaquinol 8 + Fumarate → 2-Demethylmenaquinone 8 + Succinate  (cytosol)
   Genes: 1125639.3.4713_26.peg or 1125639.3.4714_24.peg or 1125639.3.4715_23.peg or 1125639.3.4716_22.peg

16. succinate dehydrogenase (irreversible), EC 1.3.5.2
   Ubiquinone-8 + Succinate → Fumarate + Ubiquinol-8  (cytosol)
   Genes: 1125639.3.4765_27.peg or 1125639.3.787_29.peg or 1125639.3.788_33.peg

17. fumarate reductase, EC 1.3.99.1
   Fumarate + Ubiquinol-8 → Ubiquinone-8 + Succinate  (cytosol)

18. succinyl-CoA synthetase (ADP-forming), EC 6.2.1.5
   ATP + CoA + Succinate ⇌ ADP + phosphate + Succinyl-CoA  (cytosol)
   Genes: 1125639.3.794_21.peg or 1125639.3.795_20.peg

19. succinyl-CoA:enzyme N6-(dihydrolipoyl)lysine S-succinyltransferase, irreversible
   dihydrolipoamide + Succinyl-CoA → S-Succinyldihydrolipoamide + CoA  (cytosol)
   Genes: 1125639.3.106_13.peg or 1125639.3.792_11.peg or 1125639.3.793_12.peg

20. Fumarase, EC 4.2.1.2
   Fumarate + H2O ⇌ L-malate  (cytosol)
   Genes: 1125639.3.1768_36.peg or 1125639.3.1769_36.peg or 1125639.3.1770_34.peg or 1125639.3.4653_35.peg or 1125639.3.4696_36.peg

21. (S)-Malate:FAD oxidoreductase, irreversible
   FAD + L-malate → FADH2 + Oxaloacetate  (cytosol)
   Genes: ECP02989423_RS12305

22. Malate dehydrogenase (ubiquinone 8 as acceptor), EC 1.1.5.4
   L-malate + Ubiquinone-8 → Oxaloacetate + Ubiquinol-8  (cytosol)
   Genes: 1125639.3.2450_40.peg

23. malic enzyme (NAD), EC 1.1.1.38
   L-malate + NAD+ → CO2 + NADH + Pyruvate  (cytosol)
   Genes: ECP02989423_RS08275

24. Citrate Lyase, EC 4.1.3.6
   Citrate → Acetate + Oxaloacetate  (cytosol)
   Genes: ECP02989423_RS03175 or ECP02989423_RS03170 or ECP02989423_RS03180

25. succinate dehyrdogenase, EC 1.3.99.1
   FADH2 + Ubiquinone-8 ⇌ FAD + Ubiquinol-8  (cytosol)
   Genes: ((ECP02989423_RS23600 or ECP02989423_RS03980 or ECP02989423_RS23865) and (ECP02989423_RS23595 or ECP02989423_RS03985)) or ECP02989423_RS03970 or ECP02989423_RS03975

Genes: 1125639.3.106_13.peg, 1125639.3.792_11.peg, 1125639.3.793_12.peg, ECP02989423_RS00540, ECP02989423_RS07385, ECP02989423_RS03175, ECP02989423_RS03170, ECP02989423_RS03180, 1125639.3.4713_26.peg, 1125639.3.4714_24.peg, 1125639.3.4715_23.peg, 1125639.3.4716_22.peg, 1125639.3.1768_36.peg, 1125639.3.1769_36.peg, 1125639.3.1770_34.peg, 1125639.3.4653_35.peg, 1125639.3.4696_36.peg, 1125639.3.1256_7.peg, 1125639.3.4531_41.peg, ECP02989423_RS12305, 1125639.3.3715_38.peg, 1125639.3.2450_40.peg, ECP02989423_RS08275, 1125639.3.785.peg, ECP02989423_RS23600, ECP02989423_RS03980, ECP02989423_RS23865, ECP02989423_RS23595, ECP02989423_RS03985, ECP02989423_RS03970, ECP02989423_RS03975, 1125639.3.4765_27.peg, 1125639.3.787_29.peg, 1125639.3.788_33.peg, 1125639.3.794_21.peg, 1125639.3.795_20.peg